Sco (Streptomyces_coelicolor-GEM): L-histidine degradation VI
Organism: Streptomyces coelicolor A3(2)
3 reactions.

reaction | equation | compartment | EC | gene rule | PMID
RXN-7593_NADPH: (NADPH) | Nicotinamide adenine dinucleotide phosphate - reduced + H2O + O2 + 4-Imidazolone-5-propanoate => Nicotinamide adenine dinucleotide phosphate + Ammonium + Formate + 4-oxoglutaramate | cytoplasm | - | - | 13960897
RXN-7587: rxn11596 | H2O + 4-Imidazolone-5-propanoate => formyl-L-isoglutamine | cytoplasm | - | - | -
RXN-7593_NADH: (NADH) | H2O + O2 + Nicotinamide adenine dinucleotide - reduced + 4-Imidazolone-5-propanoate => Nicotinamide adenine dinucleotide + Ammonium + Formate + 4-oxoglutaramate | cytoplasm | - | - | 13960897